One subsystem of iMO1056 (opencobra/cobratoolbox), a genome-scale metabolic model of Pseudomonas aeruginosa PAO1: 15 reactions and 18 genes.

1. acetolactate synthase (Also catalyzes ACHBS), EC 2.2.1.6
   2 Pyruvate + H+ → (S)-2-Acetolactate + CO2  (cytosol)
   Genes: ilvH and ilvI

2. acetohydroxy acid isomeroreductase
   (S)-2-Acetolactate + Nicotinamide adenine dinucleotide phosphate - reduced + H+ → Nicotinamide adenine dinucleotide phosphate + (R)-2,3-Dihydroxy-3-methylbutanoate  (cytosol)
   Genes: ilvC

3. dihydroxy-acid dehydratase (2,3-dihydroxy-3-methylbutanoate), EC 4.2.1.9
   (R)-2,3-Dihydroxy-3-methylbutanoate → H2O + 3-Methyl-2-oxobutanoate  (cytosol)
   Genes: ilvD

4. 2-isopropylmalate synthase, EC 2.3.3.13
   Acetyl-CoA + H2O + 3-Methyl-2-oxobutanoate → 3-Carboxy-3-hydroxy-4-methylpentanoate + H+ + Coenzyme A  (cytosol)
   Genes: PA1217 or leuA

5. 2-isopropylmalate hydratase, EC 4.2.1.33
   2-Isopropylmaleate + H2O ⇌ 3-Carboxy-3-hydroxy-4-methylpentanoate  (cytosol)
   Genes: leuC and leuD

6. valine dehydrogenase, EC 1.4.1.23, 1.4.1.9
   L-Valine + Nicotinamide adenine dinucleotide + H2O ⇌ 3-Methyl-2-oxobutanoate + Nicotinamide adenine dinucleotide - reduced + Ammonium + H+  (cytosol)
   Genes: ldh

7. isoleucine dehydrogenase, EC 1.4.1.20, 1.4.1.9
   Nicotinamide adenine dinucleotide + H2O + L-Isoleucine ⇌ H+ + (R)-2-Oxo-3-methylpentanoate + Nicotinamide adenine dinucleotide - reduced + Ammonium  (cytosol)
   Genes: ldh

8. 3-isopropylmalate dehydrogenase 2
   Nicotinamide adenine dinucleotide + 3-Carboxy-2-hydroxy-4-methylpentanoate → Nicotinamide adenine dinucleotide - reduced + 4-Methyl-2-oxopentanoate + CO2  (cytosol)
   Genes: leuB

9. leucine transaminase (irreversible), EC 2.6.1.42, 2.6.1.6, 2.6.1.67
   4-Methyl-2-oxopentanoate + L-Glutamate → L-Leucine + 2-Oxoglutarate  (cytosol)
   Genes: phhC or PA3139 or ilvE

10. isoleucine transaminase, EC 2.6.1.42
   L-Isoleucine + 2-Oxoglutarate ⇌ L-Glutamate + (S)-3-Methyl-2-oxopentanoate  (cytosol)
   Genes: ilvE

11. 3-isopropylmalate dehydratase, EC 4.2.1.33
   3-Carboxy-2-hydroxy-4-methylpentanoate ⇌ 2-Isopropylmaleate + H2O  (cytosol)
   Genes: leuC and leuD

12. L-threonine deaminase, EC 4.3.1.19
   L-Threonine → Ammonium + 2-Oxobutanoate  (cytosol)
   Genes: sdaB or sdaA or ilvA1 or (PA2683 and PA2683) or ilvA2 or ilvA1 or ilvA2

13. 2-aceto-2-hydroxybutanoate synthase, EC 2.2.1.6
   H+ + 2-Oxobutanoate + Pyruvate → (S)-2-Aceto-2-hydroxybutanoate + CO2  (cytosol)
   Genes: ilvH and ilvI

14. ketol-acid reductoisomerase (2-Aceto-2-hydroxybutanoate)
   Nicotinamide adenine dinucleotide phosphate - reduced + H+ + (S)-2-Aceto-2-hydroxybutanoate → (R)-2,3-Dihydroxy-3-methylpentanoate + Nicotinamide adenine dinucleotide phosphate  (cytosol)
   Genes: ilvC

15. dihydroxy-acid dehydratase (2,3-dihydroxy-3-methylpentanoate)
   (R)-2,3-Dihydroxy-3-methylpentanoate → (R)-2-Oxo-3-methylpentanoate + H2O  (cytosol)
   Genes: ilvD

Subsystem: Branched Chain Amino Acid Biosynthesis